SRR9206144.asm1 (Gibbons-Lab/2021_microbiome_course_data): Histidine metabolism
Organism: an organism or community that the file does not name
18 reactions and 18 genes.
The model file names no subsystems; reactions are grouped by the subsystem or pathway that their identifiers have in BiGG, VMH, KEGG or MetaCyc, so a group may be only a fragment of its pathway.

1. N-Formyl-L-glutamate amidohydrolase, EC 3.5.1.68
   N-Formyl-L-glutamate + H2O → Formate + L-Glutamate + H+  (cytosol)

2. Histidinol-phosphate transaminase, EC 2.6.1.9
   L-Glutamate + 3-(Imidazol-4-yl)-2-oxopropyl phosphate → 2-Oxoglutarate + L-Histidinol phosphate  (cytosol)
   Genes: k141_118_59 or k141_151_80 or k141_19_14 or (k141_132_18 and k141_67_27) or (k141_151_80 and k141_67_27)

3. Histidinol-phosphatase, EC 3.1.3.15
   H2O + L-Histidinol phosphate → L-Histidinol + Phosphate  (cytosol)
   Genes: k141_110_39 or k141_19_15

4. Histidinol dehydrogenase, cytosol, EC 1.1.1.23
   H2O + L-Histidinol + 2 Nicotinamide adenine dinucleotide → 3 H+ + L-Histidine + 2 Nicotinamide adenine dinucleotide - reduced  (cytosol)
   Genes: k141_19_13

5. Histidase r, EC 4.3.1.3
   L-Histidine → Ammonium + Urocanate  (cytosol)
   Genes: k141_111_17

6. Urocanase, EC 4.2.1.49
   H2O + Urocanate → 4-Imidazolone-5-propanoate  (cytosol)
   Genes: k141_111_21

7. Imidazolonepropionase, EC 3.5.2.7
   4-Imidazolone-5-propanoate + H2O → N-Formimidoyl-L-glutamate  (cytosol)
   Genes: k141_111_19

8. Formimidoyltransferase cyclodeaminase, EC 2.1.2.5, 4.3.1.4
   N-Formimidoyl-L-glutamate + 5,6,7,8-Tetrahydrofolate → 5-Formiminotetrahydrofolate + L-Glutamate  (cytosol)
   Genes: k141_111_20

9. Histidinol dehydrogenase, EC 1.1.1.23
   H2O + L-Histidinol + 2 Nicotinamide adenine dinucleotide → 3 H+ + L-Histidine + 2 Nicotinamide adenine dinucleotide - reduced  (cytosol)
   Genes: k141_19_13

10. Histidinol dehydrogenase step (Histidinal forming)
   L-Histidinol + Nicotinamide adenine dinucleotide ⇌ H+ + L-histidinal + Nicotinamide adenine dinucleotide - reduced  (cytosol)
   Genes: k141_19_13

11. Histidinol dehydrogenase (histidine forming)
   H2O + L-histidinal + Nicotinamide adenine dinucleotide → 2 H+ + L-Histidine + Nicotinamide adenine dinucleotide - reduced  (cytosol)
   Genes: k141_19_13

12. Phosphoribosylpyrophosphate synthetase, EC 2.7.6.1
   ATP + Alpha-D-Ribose 5-phosphate ⇌ AMP + H+ + 5-Phospho-alpha-D-ribose 1-diphosphate  (cytosol)
   Genes: k141_47_70

13. ATP phosphoribosyltransferase, EC 2.4.2.17
   ATP + 5-Phospho-alpha-D-ribose 1-diphosphate → Diphosphate + 1-(5-Phosphoribosyl)-ATP  (cytosol)
   Genes: k141_19_12

14. Phosphoribosyl-ATP pyrophosphatase, EC 3.6.1.31
   H2O + 1-(5-Phosphoribosyl)-ATP → H+ + Diphosphate + 1-(5-Phosphoribosyl)-AMP  (cytosol)
   Genes: k141_128_85 or k141_19_13 or k141_67_24

15. Phosphoribosyl-AMP cyclohydrolase, EC 3.5.4.19
   H2O + 1-(5-Phosphoribosyl)-AMP → 1-(5-Phosphoribosyl)-5-[(5-phosphoribosylamino)methylideneamino]imidazole-4-carboxamide  (cytosol)
   Genes: k141_19_13 or k141_67_24

16. 1-(5-phosphoribosyl)-5-[(5-phosphoribosylamino)methylideneamino)imidazole-4-carboxamide isomerase, EC 5.3.1.16
   1-(5-Phosphoribosyl)-5-[(5-phosphoribosylamino)methylideneamino]imidazole-4-carboxamide ⇌ 5-[(5-phospho-1-deoxyribulos-1-ylamino)methylideneamino]-1-(5-phosphoribosyl)imidazole-4-carboxamide  (cytosol)
   Genes: k141_67_26

17. Imidazole-glycerol-3-phosphate synthase, EC 2.4.2.-, 4.1.3.-
   L-Glutamine + 5-[(5-phospho-1-deoxyribulos-1-ylamino)methylideneamino]-1-(5-phosphoribosyl)imidazole-4-carboxamide → 5-Amino-1-(5-Phospho-D-ribosyl)imidazole-4-carboxamide + D-erythro-1-(Imidazol-4-yl)glycerol 3-phosphate + L-Glutamate + H+  (cytosol)
   Genes: k141_67_25 or k141_67_27 or (k141_67_25 and k141_67_27)

18. Imidazoleglycerol-phosphate dehydratase, EC 4.2.1.19
   D-erythro-1-(Imidazol-4-yl)glycerol 3-phosphate → H2O + 3-(Imidazol-4-yl)-2-oxopropyl phosphate  (cytosol)
   Genes: k141_19_15